De Novo Triacylglycerol Biosynthesis TG(14:0/18:1(9Z)/22:2(13Z,16Z)) (SMP0072849, PW073865)

Organism: Bos taurus
Category: Metabolic

Description
A triglyceride (TG, triacylglycerol, TAG, or triacylglyceride) is an ester derived from glycerol and three fatty acids. Triglycerides are the main constituents of body fat in humans and other animals, as well as vegetable fat. They are also present in the blood to enable the bidirectional transference of adipose fat and blood glucose from the liver, and are a major component of human skin oils (Wikipedia). De novo biosynthesis of triglycerides is also known as the phosphatidic acid pathway, and it is mainly associated with the liver and adipose tissue. All membrane-localized enzymes are coloured dark green in the image. First, dihydroxyacetone phosphate (or glycerone phosphate) from glycolysis is used by the cytosolic enzyme glycerol-3-phosphate dehydrogenase [NAD(+)] to synthesize sn-glycerol 3-phosphate. Second, the mitochondrial outer membrane enzyme glycerol-3-phosphate acyltransferase esterifies an acyl-group to the sn-1 position of sn-glycerol 3-phosphate to form 1-acyl-sn-glycerol 3-phosphate (lysophosphatidic acid or LPA). The next three steps are localized to the endoplasmic reticulum membrane. The enzyme 1-acyl-sn-glycerol-3-phosphate acyltransferase converts LPA into phosphatidic acid (1,2-diacyl-sn-glycerol 3-phosphate) by esterifying an acyl-group to the sn-2 position of the glycerol backbone. Next, magnesium-dependent phosphatidate phosphatase catalyzes the conversion of phosphatidic acid into diacylglycerol. Last, the enzyme diacylglycerol O-acyltransferase synthesizes triacylglycerol from diacylglycerol and a fatty acyl-CoA.

Steps
1. NADH + Dihydroxyacetone phosphate + Hydrogen Ion => NAD + Glycerol 3-phosphate; enzyme: Glycerol-3-phosphate dehydrogenase [NAD(+)], cytoplasmic (GPD1)
2. Tetradecanoyl-CoA + Glycerol 3-phosphate => Coenzyme A + LPA(14:0/0:0); enzyme: Dihydroxyacetone phosphate acyltransferase (GNPAT)
3. Transport: LPA(14:0/0:0) [Mitochondrial Outer Membrane] => LPA(14:0/0:0) [Endoplasmic Reticulum Membrane]
4. Oleoyl-CoA + LPA(14:0/0:0) => Coenzyme A + PA(14:0/18:1(9Z)); enzyme: 1-acyl-sn-glycerol-3-phosphate acyltransferase alpha (AGPAT1)
5. Water + PA(14:0/18:1(9Z)) => DG(14:0/18:1(9Z)/0:0) + Phosphate; enzyme: Lipin 1 (LPIN1)
6. DG(14:0/18:1(9Z)/0:0) + Docosadienoyl-CoA => Coenzyme A + TG(14:0/18:1(9Z)/22:2(13Z,16Z)); enzyme: Diacylglycerol O-acyltransferase 1 (DGAT1)

Linked pathways
Glycolysis via Dihydroxyacetone phosphate

Proteins
Glycerol-3-phosphate dehydrogenase [NAD(+)], cytoplasmic (GPD1, Q5EA88); Dihydroxyacetone phosphate acyltransferase (GNPAT, A4IF87); Lipin 1 (LPIN1, E1BPE8); Diacylglycerol O-acyltransferase 1 (DGAT1, Q8MK44); 1-acyl-sn-glycerol-3-phosphate acyltransferase alpha (AGPAT1, Q95JH2)

Metabolites
Coenzyme A; DG(14:0/18:1(9Z)/0:0); Dihydroxyacetone phosphate; Docosadienoyl-CoA; Glycerol 3-phosphate; Hydrogen Ion; LPA(14:0/0:0); NAD; NADH; Oleoyl-CoA; PA(14:0/18:1(9Z)); Phosphate; TG(14:0/18:1(9Z)/22:2(13Z,16Z)); Tetradecanoyl-CoA; Water